Lactobacillus plantarum strain XJ25 (Tjmoutinho/Lactobacillus): One carbon pool by folate
Organism: Lactiplantibacillus plantarum
11 reactions and 7 genes.
The model file names no subsystems; reactions are grouped by the subsystem or pathway that their identifiers have in BiGG, VMH, KEGG or MetaCyc, so a group may be only a fragment of its pathway.

1. 5-methyltetrahydrofolate:NADP+ oxidoreductase (rxn00910_c), EC 1.5.1.20
   NADP + 5-Methyltetrahydrofolate <-> NADPH + H+ + 5-10-Methylenetetrahydrofolate  (cytosol)
   Genes: 1590_._290_._peg_._717

2. 5,10-methylenetetrahydrofolate:NADP+ oxidoreductase (rxn00907_c), EC 1.5.1.5
   NADP + 5-10-Methylenetetrahydrofolate <-> NADPH + 5-10-Methenyltetrahydrofolate  (cytosol)
   Genes: 1590_._290_._peg_._1113 and 1590_._290_._peg_._1113

3. 5,10-Methenyltetrahydrofolate 5-hydrolase(decyclizing) (rxn01211_c), EC 3.5.4.9
   H2O + 5-10-Methenyltetrahydrofolate <-> H+ + 10-Formyltetrahydrofolate  (cytosol)
   Genes: 1590_._290_._peg_._1275 or (1590_._290_._peg_._1113 and 1590_._290_._peg_._1113)

4. Formate:tetrahydrofolate ligase (ADP-forming) (rxn00690_c), EC 6.3.4.3
   ATP + Formate + Tetrahydrofolate <-> ADP + Phosphate + 10-Formyltetrahydrofolate  (cytosol)
   Genes: 1590_._290_._peg_._1275

5. rxn03005 (rxn03005_c), EC 2.1.2.2
   2 H+ + Tetrahydrofolate + N-Formyl-GAR <-> H2O + 5-10-Methenyltetrahydrofolate + GAR  (cytosol)
   Genes: 1590_._290_._peg_._2886

6. S-Aminomethyldihydrolipoylprotein:(6S)-tetrahydrofolate aminomethyltransferase (ammonia-forming) (rxn01652_c), EC 2.1.2.10
   H2O + 5-10-Methenyltetrahydrofolate <-> H+ + 5-Formyltetrahydrofolate  (cytosol)
   Genes: 1590_._290_._peg_._2886

7. 5-Formyltetrahydrofolate:L-glutamate N-formiminotransferase (rxn02283_c), EC 2.1.2.5
   L-Glutamate + 5-Formyltetrahydrofolate <-> H+ + Tetrahydrofolate + N-Formyl-L-glutamate  (cytosol)
   Genes: 1590_._290_._peg_._1129

8. 5,6,7,8-Tetrahydrofolate:NADP+ oxidoreductase (rxn00686_c), EC 1.5.1.3
   NADP + Tetrahydrofolate <-> NADPH + H+ + Dihydrofolate  (cytosol)
   Genes: 1590_._290_._peg_._1352

9. Dihydrofolate:NADP+ oxidoreductase (rxn01602_c), EC 1.5.1.3
   NADP + Dihydrofolate <-> NADPH + H+ + Folate  (cytosol)
   Genes: 1590_._290_._peg_._1352

10. 5-Formyltetrahydrofolate cyclo-ligase (ADP-forming) (rxn01653_c), EC 6.3.3.2
   ATP + 5-Formyltetrahydrofolate -> ADP + Phosphate + 5-10-Methenyltetrahydrofolate  (cytosol)
   Genes: 1590_._290_._peg_._1087

11. 5-methyltetrahydrofolate:NAD+ oxidoreductase (rxn04954_c), EC 1.5.1.20
   NAD + 5-Methyltetrahydrofolate <-> NADH + H+ + 5-10-Methylenetetrahydrofolate  (cytosol)
   Genes: 1590_._290_._peg_._717